Glutathione metabolism in Rhodopseudomonas palustris BisA53
Subsystem of KBase model GCF_000014825.1, a genome-scale metabolic model of Rhodopseudomonas palustris BisA53. It holds 6 reactions and 10 genes.
The model file names no subsystems; reactions are grouped by the subsystem or pathway that their identifiers have in BiGG, VMH, KEGG or MetaCyc, so a group may be only a fragment of its pathway.

1. gamma-L-Glutamyl-L-cysteine:glycine ligase (ADP-forming) (rxn00351_c0), EC 6.3.2.3
   ATP + Glycine + gamma-Glutamylcysteine => ADP + Phosphate + GSH + H+  (cytosol)
   Genes: RPE_RS01800

2. Glutathione:hydrogen-peroxide oxidoreductase (rxn00205_c0), EC 1.11.1.9
   H2O2 + 2 GSH => 2 H2O + Oxidized glutathione  (cytosol)
   Genes: RPE_RS12030 and RPE_RS18535

3. glutathione:NADP+ oxidoreductase (rxn00086_c0), EC 1.6.4.2, 1.8.1.7
   NADP + 2 GSH <=> NADPH + H+ + Oxidized glutathione  (cytosol)
   Genes: RPE_RS09985

4. glutathione gamma-glutamylaminopeptidase (rxn00350_c0), EC 2.3.2.2, 3.4.19.13
   H2O + GSH <=> L-Glutamate + Cys-Gly  (cytosol)
   Genes: RPE_RS06890 and RPE_RS00115

5. L-Glutamate:L-cysteine gamma-ligase (ADP-forming) (rxn00646_c0), EC 6.3.2.2
   ATP + L-Glutamate + L-Cysteine => ADP + Phosphate + H+ + gamma-Glutamylcysteine  (cytosol)
   Genes: RPE_RS03385

6. L-cysteinylglycine dipeptidase (rxn00650_c0), EC 3.4.11.1, 3.4.11.2, 3.4.11.23
   H2O + Cys-Gly <=> Glycine + L-Cysteine  (cytosol)
   Genes: RPE_RS00470 or RPE_RS16510 or RPE_RS18795